A KEGG organism pathway
Organism: Xanthomonas oryzae pv. oryzae MAFF 311018 (Prokaryotes > Bacteria > other Gammaproteobacteria > Xanthomonas)
Derived from the reference map by orthology, which does not show that the pathway is active here.

[Reactions]
* Palmitoyl-CoA => Hexadecanoic acid. Palmitoyl-CoA + H2O <=> CoA + Hexadecanoic acid (R01274, EC 3.1.2.2, 3.1.2.20, 3.1.2.-). Catalysed by acyl-CoA thioesterase I: XOO3553; acyl-CoA thioesterase II: XOO1501.
* Stearoyl-CoA => Oleoyl-CoA. Stearoyl-CoA + 2 Ferrocytochrome b5 + Oxygen + 2 H+ <=> Oleoyl-CoA + 2 Ferricytochrome b5 + 2 H2O (R02222, EC 1.14.19.1). Catalysed by stearoyl-CoA desaturase (Delta-9 desaturase): XOO1815, XOO4253.
* Links Stearoyl-CoA and Oleoyl-CoA. Stearoyl-CoA + NADPH + H+ + Oxygen <=> Oleoyl-CoA + NADP+ + 2 H2O (R12048, EC 1.14.19.-). Catalysed by NADPH-dependent stearoyl-CoA 9-desaturase: XOO4186; stearoyl-CoA 9-desaturase NADPH oxidoreductase: XOO4187.
* Palmitoyl-CoA => Palmitoleoyl-CoA. Palmitoyl-CoA + 2 Ferrocytochrome b5 + Oxygen + 2 H+ <=> Palmitoleoyl-CoA + 2 Ferricytochrome b5 + 2 H2O (R12173, EC 1.14.19.1). Catalysed by stearoyl-CoA desaturase (Delta-9 desaturase): XOO1815, XOO4253.

Name of this pathway: Biosynthesis of unsaturated fatty acids - Xanthomonas oryzae pv. oryzae MAFF 311018
KEGG pathway xom01040
Class: Metabolism > Lipid metabolism
